One subsystem of gapfilled_cpd00220_c0 (C-CoMP-STC/GEM-mit1002), a genome-scale metabolic model of an organism or community that the file does not name: 15 reactions and 11 genes.
The model file names no subsystems; reactions are grouped by the subsystem or pathway that their identifiers have in BiGG, VMH, KEGG or MetaCyc, so a group may be only a fragment of its pathway.

1. Hexanoyl-CoA:acetyl-CoA C-acyltransferase, EC 2.3.1.16
   Acetyl-CoA + Hexanoyl-CoA ⇌ CoA + 3-Oxooctanoyl-CoA  (cytosol)
   Genes: 1682 or 554 or 1247 or 1607

2. (S)-Hydroxydecanoyl-CoA hydro-lyase, EC 4.2.1.17, 4.2.1.74
   (S)-Hydroxydecanoyl-CoA ⇌ H2O + (2E)-Decenoyl-CoA  (cytosol)
   Genes: 1273 or 555 or 2174 or 1681 or 1248 or 2481

3. (S)-3-Hydroxydodecanoyl-CoA hydro-lyase, EC 4.2.1.17, 4.2.1.74
   (S)-3-Hydroxydodecanoyl-CoA ⇌ H2O + (2E)-Dodecenoyl-CoA  (cytosol)
   Genes: 1273 or 555 or 2174 or 1681 or 1248 or 2481

4. (S)-3-Hydroxyhexadecanoyl-CoA hydro-lyase, EC 4.2.1.17, 4.2.1.74
   (S)-3-Hydroxyhexadecanoyl-CoA ⇌ H2O + (2E)-Hexadecenoyl-CoA  (cytosol)
   Genes: 1273 or 555 or 2174 or 1681 or 1248 or 2481

5. Octanoyl-CoA:acetyl-CoA C-acyltransferase, EC 2.3.1.16
   Acetyl-CoA + Octanoyl-CoA ⇌ CoA + 3-Oxodecanoyl-CoA  (cytosol)
   Genes: 1682 or 554 or 1247 or 1682 or 554 or 1247 or 1607

6. myristoyl-CoA:acetylCoA C-myristoyltransferase, EC 2.3.1.155, 2.3.1.16
   Acetyl-CoA + Myristoyl-CoA ⇌ CoA + 3-Oxopalmitoyl-CoA  (cytosol)
   Genes: 1682 or 554 or 1247 or 1607

7. (S)-3-Hydroxyhexadecanoyl-CoA:NAD+ oxidoreductase, EC 1.1.1.211, 1.1.1.35
   NAD + (S)-3-Hydroxyhexadecanoyl-CoA ⇌ NADH + H+ + 3-Oxopalmitoyl-CoA  (cytosol)

8. (S)-Hydroxyoctanoyl-CoA hydro-lyase, EC 4.2.1.17, 4.2.1.74
   (S)-Hydroxyoctanoyl-CoA ⇌ H2O + (2E)-Octenoyl-CoA  (cytosol)
   Genes: 1273 or 555 or 2174 or 1681 or 1248 or 2481

9. Decanoyl-CoA:acetyl-CoA C-acyltransferase, EC 2.3.1.16
   Acetyl-CoA + Decanoyl-CoA ⇌ CoA + 3-Oxododecanoyl-CoA  (cytosol)
   Genes: 1682 or 554 or 1247 or 1682 or 554 or 1247 or 1607

10. (S)-Hydroxyhexanoyl-CoA:NAD+ oxidoreductase, EC 1.1.1.211, 1.1.1.35
   NAD + (S)-Hydroxyhexanoyl-CoA ⇌ NADH + H+ + 3-Oxohexanoyl-CoA  (cytosol)
   Genes: 1681 or 1248 or 555

11. butanoyl-CoA:acetyl-CoA C-butanoyltransferase, EC 2.3.1.16, 2.3.1.9
   Acetyl-CoA + Butyryl-CoA ⇌ CoA + 3-Oxohexanoyl-CoA  (cytosol)
   Genes: 1682 or 554 or 1247 or 1682 or 1607

12. Palmitoyl-CoA hydrolase, EC 3.1.2.2, 3.1.2.22
   H2O + Palmitoyl-CoA → CoA + H+ + Palmitate  (cytosol)
   Genes: 1938

13. (S)-3-Hydroxytetradecanoyl-CoA hydro-lyase, EC 4.2.1.17, 4.2.1.74
   (S)-3-Hydroxytetradecanoyl-CoA ⇌ H2O + (2E)-Tetradecenoyl-CoA  (cytosol)
   Genes: 1273 or 555 or 2174 or 1681 or 1248 or 2481

14. (S)-Hydroxyhexanoyl-CoA hydro-lyase, EC 4.2.1.-, 4.2.1.17, 4.2.1.74
   (S)-Hydroxyhexanoyl-CoA ⇌ H2O + (2E)-Hexenoyl-CoA  (cytosol)
   Genes: 1273 or 555 or 2174 or 1681 or 1248 or 2481

15. Lauroyl-CoA:acetyl-CoA C-acyltransferase, EC 2.3.1.16
   Acetyl-CoA + Lauroyl-CoA ⇌ CoA + 3-Oxotetradecanoyl-CoA  (cytosol)
   Genes: 1607 or 1682 or 554 or 1247 or 1682 or 554 or 1247

Subsystem: Fatty acid elongation